Path2Models BMID000000141411: genome-scale metabolic model of Thermoplasma volcanium (strain ATCC 51530 / DSM 4299 / JCM 9571 / NBRC 15438 / GSS1)
Generated automatically from KEGG and MetaCyc with the SuBliMinaL Toolbox for the Path2Models project (PMID 24180668). The file also holds 676 placeholder transport steps without genes, one for each metabolite, which are not listed.

The model has 562 reactions, 1294 metabolites and 335 genes. Metabolites by compartment: intracellular 631, extracellular 630, biomass 33.
The model assigns no subsystems; reactions are grouped by the KEGG pathway of their KEGG reaction, so a group may be only a fragment of its pathway. Arrows are two-way because the pipeline did not curate directions.

Subsystems (reactions, genes):
- Purine metabolism: 44, 53
- Glycolysis / Gluconeogenesis: 40, 37
- Porphyrin and chlorophyll metabolism: 39, 24
- Arginine and proline metabolism: 34, 20
- Pyrimidine metabolism: 33, 37
- Pyruvate metabolism: 29, 37
- Phenylalanine, tyrosine and tryptophan biosynthesis: 28, 18
- Cysteine and methionine metabolism: 26, 11
- Pentose phosphate pathway: 25, 17
- Citrate cycle (TCA cycle): 25, 25
- Carbon fixation pathways in prokaryotes: 24, 47
- Alanine, aspartate and glutamate metabolism: 23, 19
- Glycine, serine and threonine metabolism: 22, 25
- Methane metabolism: 21, 31
- Aminoacyl-tRNA biosynthesis: 21, 23
- Carbon fixation in photosynthetic organisms: 19, 13
- Glyoxylate and dicarboxylate metabolism: 19, 20
- Fatty acid degradation: 13, 13
- One carbon pool by folate: 13, 9
- Valine, leucine and isoleucine degradation: 12, 26
- Butanoate metabolism: 12, 25
- Fructose and mannose metabolism: 11, 6
- Reactions with no subsystem: 11, 23
- Propanoate metabolism: 11, 21
- Starch and sucrose metabolism: 10, 7
- Amino sugar and nucleotide sugar metabolism: 10, 6
- Terpenoid backbone biosynthesis: 10, 11
- Ubiquinone and other terpenoid-quinone biosynthesis: 10, 8
- Fatty acid biosynthesis: 8, 3
- Folate biosynthesis: 8, 8
- Galactose metabolism: 7, 5
- Fatty acid elongation: 7, 7
- Nitrogen metabolism: 7, 7
- Lysine biosynthesis: 7, 6
- Glutathione metabolism: 7, 3
- Selenocompound metabolism: 7, 5
- Nicotinate and nicotinamide metabolism: 7, 4
- Lysine degradation: 6, 12
- Tryptophan metabolism: 6, 9
- beta-Alanine metabolism: 6, 5
- Streptomycin biosynthesis: 6, 7
- Naphthalene degradation: 6, 3
- Thiamine metabolism: 6, 5
- Cyanoamino acid metabolism: 5, 6
- Histidine metabolism: 5, 5
- Phenylalanine metabolism: 5, 4
- Chloroalkane and chloroalkene degradation: 5, 3
- Pantothenate and CoA biosynthesis: 5, 2
- Geraniol degradation: 4, 3
- Tyrosine metabolism: 4, 4
- Polyketide sugar unit biosynthesis: 4, 5
- Glycerophospholipid metabolism: 4, 3
- Aminobenzoate degradation: 4, 4
- Riboflavin metabolism: 4, 3
- Pentose and glucuronate interconversions: 3, 3
- Benzoate degradation: 3, 8
- D-Glutamine and D-glutamate metabolism: 3, 5
- Glycerolipid metabolism: 3, 2
- Ascorbate and aldarate metabolism: 2, 1
- Biosynthesis of unsaturated fatty acids: 2, 3
- Synthesis and degradation of ketone bodies: 2, 6
- Valine, leucine and isoleucine biosynthesis: 2, 2
- Sulfur metabolism: 2, 2
- Novobiocin biosynthesis: 2, 3
- Isoquinoline alkaloid biosynthesis: 2, 2
- Tropane, piperidine and pyridine alkaloid biosynthesis: 2, 2
- Vitamin B6 metabolism: 2, 4
- Biotin metabolism: 2, 3
- Lipoic acid metabolism: 2, 1
- N-Glycan biosynthesis: 2, 2
- Sphingolipid metabolism: 2, 1
- Retinol metabolism: 2, 2
- Inositol phosphate metabolism: 1, 1
- Taurine and hypotaurine metabolism: 1, 4
- Caprolactam degradation: 1, 2
- Benzoxazinoid biosynthesis: 1, 1
- Butirosin and neomycin biosynthesis: 1, 1
- Biosynthesis of vancomycin group antibiotics: 1, 1
- Arachidonic acid metabolism: 1, 1
- Various types of N-glycan biosynthesis: 1, 1
- Lipopolysaccharide biosynthesis: 1, 1
- Penicillin and cephalosporin biosynthesis: 1, 1
- Biosynthesis of ansamycins: 1, 2
- Limonene and pinene degradation: 1, 1
- Nitrotoluene degradation: 1, 4

Biomass reaction BIOMASS_REACTION: glycine + L-tyrosine zwitterion + L-aspartate(1-) + L-lysinium(1+) + L-threonine zwitterion + L-isoleucine zwitterion + L-leucine zwitterion + L-valine zwitterion + L-argininium(1+) + L-asparagine zwitterion + glutamate(1-) + L-glutamine zwitterion + L-proline + L-histidine zwitterion + L-alanine zwitterion + L-serine + L-cysteine zwitterion + L-methionine zwitterion + L-phenylalanine + L-tryptophan zwitterion + AMP + GMP(3-) + CMP + UMP(2-) + dAMP + dGMP(2-) + dCMP(2-) + dTMP + glycogen + ATP => ADP + phosphate + biomass